KBase model GCF_000225345.1: Reactions with no subsystem (part 2 of 2)
Organism: Roseburia hominis A2-183
223 reactions and 178 genes.

reaction | equation | compartment | EC | gene rule | PMID
rxn05404_c0: 13-methyl-tetra-decanoyl-ACP:malonyl-[acyl-carrier-protein] C-acyltransferase (decarboxylating) | Malonyl-acyl-carrierprotein- + 13-methyl-tetra-decanoyl-ACP → CO2 + ACP + 15-methyl-3-oxo-hexa-decanoyl-ACP | cytosol | 2.3.1.0 | RHOM_RS13625 and fabF [RHOM_RS13640] | -
rxn05405_c0: 15-methyl-3-oxo-hexa-decanoyl-ACP:NADP+ oxidoreductase | NADPH + H+ + 15-methyl-3-oxo-hexa-decanoyl-ACP ⇌ NADP + 15-methyl-3-hydroxy-hexa-decanoyl-ACP | cytosol | 1.1.1.0 | ymfI [RHOM_RS14390] and RHOM_RS12520 and fabG [RHOM_RS13645] | -
rxn05406_c0: 15-methyl-3-hydroxy-hexa-decanoyl-ACP hydro-lyase | 15-methyl-3-hydroxy-hexa-decanoyl-ACP → H2O + 15-methyl-trans-hexa-dec-2-enoyl-ACP | cytosol | 4.2.1.0 | - | -
rxn05444_c0: 15-methyl-trans-hexa-dec-2-enoyl-ACP:NAD+ oxidoreductase (A-specific) | NADH + H+ + 15-methyl-trans-hexa-dec-2-enoyl-ACP → NAD + 15-methyl-hexa-decanoyl-ACP | cytosol | 1.3.1.0 | - | -
rxn05410_c0: 4-methyl-3-oxo-pentanoyl-ACP:NADP+ oxidoreductase | NADPH + H+ + 4-methyl-3-oxo-pentanoyl-ACP ⇌ NADP + 4-methyl-3-hydroxy-pentanoyl-ACP | cytosol | 1.1.1.0 | ymfI [RHOM_RS14390] and RHOM_RS12520 and fabG [RHOM_RS13645] | -
rxn05360_c0: 4-methyl-3-oxo-hexanoyl-ACP:NADP+ oxidoreductase | NADPH + H+ + 4-methyl-3-oxo-hexanoyl-ACP ⇌ NADP + 4-methyl-3-hydroxy-hexanoyl-ACP | cytosol | 1.1.1.0 | ymfI [RHOM_RS14390] and RHOM_RS12520 and fabG [RHOM_RS13645] | -
rxn05361_c0: 4-methyl-3-hydroxy-hexanoyl-ACP hydro-lyase | 4-methyl-3-hydroxy-hexanoyl-ACP → H2O + 4-methyl-trans-hex-2-enoyl-ACP | cytosol | 4.2.1.0 | - | -
rxn05433_c0: 4-methyl-trans-hex-2-enoyl-ACP:NAD+ oxidoreductase (A-specific) | NADH + H+ + 4-methyl-trans-hex-2-enoyl-ACP → NAD + 4-methyl-hexanoyl-ACP | cytosol | 1.3.1.0 | - | -
rxn05363_c0: 4-methyl-hexanoyl-ACP:malonyl-[acyl-carrier-protein] C-acyltransferase (decarboxylating) | Malonyl-acyl-carrierprotein- + 4-methyl-hexanoyl-ACP → CO2 + ACP + 6-methyl-3-oxo-octanoyl-ACP | cytosol | 2.3.1.0 | RHOM_RS13625 and fabF [RHOM_RS13640] | -
rxn05364_c0: 6-methyl-3-oxo-octanoyl-ACP:NADP+ oxidoreductase | NADPH + H+ + 6-methyl-3-oxo-octanoyl-ACP ⇌ NADP + 6-methyl-3-hydroxy-octanoyl-ACP | cytosol | 1.1.1.0 | ymfI [RHOM_RS14390] and RHOM_RS12520 and fabG [RHOM_RS13645] | -
rxn05365_c0: 6-methyl-3-hydroxy-octanoyl-ACP hydro-lyase | 6-methyl-3-hydroxy-octanoyl-ACP → H2O + 6-methyl-trans-oct-2-enoyl-ACP | cytosol | 4.2.1.0 | - | -
rxn05434_c0: 6-methyl-trans-oct-2-enoyl-ACP:NAD+ oxidoreductase (A-specific) | NADH + H+ + 6-methyl-trans-oct-2-enoyl-ACP → NAD + 6-methyl-octanoyl-ACP | cytosol | 1.3.1.0 | - | -
rxn05367_c0: 6-methyl-octanoyl-ACP:malonyl-[acyl-carrier-protein] C-acyltransferase (decarboxylating) | Malonyl-acyl-carrierprotein- + 6-methyl-octanoyl-ACP → CO2 + ACP + 8-methyl-3-oxo-decanoyl-ACP | cytosol | 2.3.1.0 | RHOM_RS13625 and fabF [RHOM_RS13640] | -
rxn05368_c0: 8-methyl-3-oxo-decanoyl-ACP:NADP+ oxidoreductase | NADPH + H+ + 8-methyl-3-oxo-decanoyl-ACP ⇌ NADP + 8-methyl-3-hydroxy-decanoyl-ACP | cytosol | 1.1.1.0 | ymfI [RHOM_RS14390] and RHOM_RS12520 and fabG [RHOM_RS13645] | -
rxn05369_c0: 8-methyl-3-hydroxy-decanoyl-ACP hydro-lyase | 8-methyl-3-hydroxy-decanoyl-ACP → H2O + 8-methyl-trans-dec-2-enoyl-ACP | cytosol | 4.2.1.0 | - | -
rxn05435_c0: 8-methyl-trans-dec-2-enoyl-ACP:NAD+ oxidoreductase (A-specific) | NADH + H+ + 8-methyl-trans-dec-2-enoyl-ACP → NAD + 8-methyl-decanoyl-ACP | cytosol | 1.3.1.0 | - | -
rxn05371_c0: 8-methyl-decanoyl-ACP:malonyl-[acyl-carrier-protein] C-acyltransferase (decarboxylating) | Malonyl-acyl-carrierprotein- + 8-methyl-decanoyl-ACP → CO2 + ACP + 10-methyl-3-oxo-dodecanoyl-ACP | cytosol | 2.3.1.0 | RHOM_RS13625 and fabF [RHOM_RS13640] | -
rxn05372_c0: 10-methyl-3-oxo-dodecanoyl-ACP:NADP+ oxidoreductase | NADPH + H+ + 10-methyl-3-oxo-dodecanoyl-ACP ⇌ NADP + 10-methyl-3-hydroxy-dodecanoyl-ACP | cytosol | 1.1.1.0 | ymfI [RHOM_RS14390] and RHOM_RS12520 and fabG [RHOM_RS13645] | -
rxn05373_c0: 10-methyl-3-hydroxy-dodecanoyl-ACP hydro-lyase | 10-methyl-3-hydroxy-dodecanoyl-ACP → H2O + 10-methyl-trans-dodec-2-enoyl-ACP | cytosol | 4.2.1.0 | - | -
rxn05436_c0: 10-methyl-trans-dodec-2-enoyl-ACP:NAD+ oxidoreductase (A-specific) | NADH + H+ + 10-methyl-trans-dodec-2-enoyl-ACP → NAD + 10-methyl-dodecanoyl-ACP | cytosol | 1.3.1.0 | - | -
rxn05375_c0: 10-methyl-dodecanoyl-ACP:malonyl-[acyl-carrier-protein] C-acyltransferase (decarboxylating) | Malonyl-acyl-carrierprotein- + 10-methyl-dodecanoyl-ACP → CO2 + ACP + 12-methyl-3-oxo-tetra-decanoyl-ACP | cytosol | 2.3.1.0 | RHOM_RS13625 and fabF [RHOM_RS13640] | -
rxn05376_c0: 12-methyl-3-oxo-tetra-decanoyl-ACP:NADP+ oxidoreductase | NADPH + H+ + 12-methyl-3-oxo-tetra-decanoyl-ACP ⇌ NADP + 12-methyl-3-hydroxy-tetra-decanoyl-ACP | cytosol | 1.1.1.0 | ymfI [RHOM_RS14390] and RHOM_RS12520 and fabG [RHOM_RS13645] | -
rxn05377_c0: 12-methyl-3-hydroxy-tetra-decanoyl-ACP hydro-lyase | 12-methyl-3-hydroxy-tetra-decanoyl-ACP → H2O + 12-methyl-trans-tetra-dec-2-enoyl-ACP | cytosol | 4.2.1.0 | - | -
rxn05437_c0: 12-methyl-trans-tetra-dec-2-enoyl-ACP:NAD+ oxidoreductase (A-specific) | NADH + H+ + 12-methyl-trans-tetra-dec-2-enoyl-ACP → NAD + 12-methyl-tetra-decanoyl-ACP | cytosol | 1.3.1.0 | - | -
rxn05379_c0: 12-methyl-tetra-decanoyl-ACP:malonyl-[acyl-carrier-protein] C-acyltransferase (decarboxylating) | Malonyl-acyl-carrierprotein- + 12-methyl-tetra-decanoyl-ACP → CO2 + ACP + 14-methyl-3-oxo-hexa-decanoyl-ACP | cytosol | 2.3.1.0 | RHOM_RS13625 and fabF [RHOM_RS13640] | -
rxn05380_c0: 14-methyl-3-oxo-hexa-decanoyl-ACP:NADP+ oxidoreductase | NADPH + H+ + 14-methyl-3-oxo-hexa-decanoyl-ACP ⇌ NADP + 14-methyl-3-hydroxy-hexa-decanoyl-ACP | cytosol | 1.1.1.0 | ymfI [RHOM_RS14390] and RHOM_RS12520 and fabG [RHOM_RS13645] | -
rxn05381_c0: 14-methyl-3-hydroxy-hexa-decanoyl-ACP hydro-lyase | 14-methyl-3-hydroxy-hexa-decanoyl-ACP → H2O + 14-methyl-trans-hexa-dec-2-enoyl-ACP | cytosol | 4.2.1.0 | - | -
rxn05438_c0: 14-methyl-trans-hexa-dec-2-enoyl-ACP:NAD+ oxidoreductase (A-specific) | NADH + H+ + 14-methyl-trans-hexa-dec-2-enoyl-ACP → NAD + 14-methyl-hexa-decanoyl-ACP | cytosol | 1.3.1.0 | - | -
rxn13783_c0: DNA replication | → DNA replication | cytosol | - | scpB [RHOM_RS08225] and RHOM_RS16200 and priA [RHOM_RS09795] and RHOM_RS02240 and pcrA [RHOM_RS10605] and RHOM_RS08230 and RHOM_RS07030 and dnaG [RHOM_RS04855] and RHOM_RS03450 and RHOM_RS01845 and RHOM_RS09455 and RHOM_RS16135 and holA [RHOM_RS05535] and RHOM_RS06360 and smc [RHOM_RS09610] and dnaX [RHOM_RS13965] and RHOM_RS10120 and RHOM_RS01645 and RHOM_RS15060 and topA [RHOM_RS06745] and RHOM_RS12980 and gyrB [RHOM_RS00025] and RHOM_RS14995 and RHOM_RS01500 and RHOM_RS01780 and RHOM_RS09460 and RHOM_RS10170 and RHOM_RS12630 and dnaA [RHOM_RS00005] and dnaN [RHOM_RS00010] and ligA [RHOM_RS08670] and RHOM_RS05245 and gyrA [RHOM_RS00030] | -
rxn12637_c0: aminopeptidase | H2O + gly-asp-L ⇌ Glycine + L-Aspartate | cytosol | 3.4.13.18 | (map [RHOM_RS14125] and RHOM_RS12705) or RHOM_RS07210 | -
rxn12846_c0: Gly-Phe aminopeptidase | H2O + Gly-Phe ⇌ Glycine + L-Phenylalanine | cytosol | 3.4.11.2 | (map [RHOM_RS14125] and RHOM_RS12705) or RHOM_RS07210 | -
rxn12641_c0: aminopeptidase | H2O + L-alanylglycine ⇌ Glycine + L-Alanine | cytosol | 3.4.13.18 | (map [RHOM_RS14125] and RHOM_RS12705) or RHOM_RS07210 | -
rxn12847_c0: Gly-Try aminopeptidase | H2O + Gly-Tyr ⇌ Glycine + L-Tyrosine | cytosol | 3.4.11.2 | (map [RHOM_RS14125] and RHOM_RS12705) or RHOM_RS07210 | -
rxn12646_c0: aminopeptidase | H2O + Gly-Gln ⇌ Glycine + L-Glutamine | cytosol | 3.4.13.18 | (map [RHOM_RS14125] and RHOM_RS12705) or RHOM_RS07210 | -
rxn12844_c0: Gly-Cys aminopeptidase | H2O + Gly-Cys ⇌ Glycine + L-Cysteine | cytosol | 3.4.11.2 | (map [RHOM_RS14125] and RHOM_RS12705) or RHOM_RS07210 | -
rxn12634_c0: methionyl aminopeptidase | H2O + gly-glu-L ⇌ L-Glutamate + Glycine | cytosol | - | (map [RHOM_RS14125] and RHOM_RS12705) or RHOM_RS07210 | -
rxn01210_c0: 10-Formyltetrahydrofolate:L-glutamate ligase (ADP-forming) | ATP + L-Glutamate + 10-Formyltetrahydrofolate → ADP + Phosphate + H+ + 10-Formyl-THF-L-glutamate | cytosol | 6.3.2.12, 6.3.2.17 | RHOM_RS11065 | -
rxn12640_c0: methionyl aminopeptidase | H2O + ala-L-glu-L ⇌ L-Glutamate + L-Alanine | cytosol | - | (map [RHOM_RS14125] and RHOM_RS12705) or RHOM_RS07210 | -
rxn02339_c0: 4-Hydroxy-L-glutamate:2-oxoglutarate aminotransferase | 2-Oxoglutarate + 4-Hydroxy-L-glutamate ⇌ L-Glutamate + 4-Hydroxy-2-oxoglutarate | cytosol | 2.6.1.23 | RHOM_RS10630 and RHOM_RS00855 and RHOM_RS11575 and RHOM_RS01385 and RHOM_RS11945 | -
rxn12644_c0: methionyl aminopeptidase | H2O + ala-L-Thr-L ⇌ L-Alanine + L-Threonine | cytosol | - | (map [RHOM_RS14125] and RHOM_RS12705) or RHOM_RS07210 | -
rxn12639_c0: aminopeptidase | H2O + Ala-Gln ⇌ L-Alanine + L-Glutamine | cytosol | 3.4.13.18 | (map [RHOM_RS14125] and RHOM_RS12705) or RHOM_RS07210 | -
rxn12633_c0: aminopeptidase | H2O + ala-L-asp-L ⇌ L-Alanine + L-Aspartate | cytosol | 3.4.13.18 | (map [RHOM_RS14125] and RHOM_RS12705) or RHOM_RS07210 | -
rxn12642_c0: aminopeptidase | H2O + Ala-His ⇌ L-Alanine + L-Histidine | cytosol | 3.4.13.18 | (map [RHOM_RS14125] and RHOM_RS12705) or RHOM_RS07210 | -
rxn12636_c0: methionyl aminopeptidase | H2O + H+ + met-L-ala-L ⇌ L-Alanine + L-Methionine | cytosol | - | (map [RHOM_RS14125] and RHOM_RS12705) or RHOM_RS07210 | -
rxn12635_c0: aminopeptidase | H2O + Gly-Met ⇌ Glycine + L-Methionine | cytosol | 3.4.13.18 | (map [RHOM_RS14125] and RHOM_RS12705) or RHOM_RS07210 | -
rxn12845_c0: Gly-Leu aminopeptidase | H2O + Gly-Leu ⇌ Glycine + L-Leucine | cytosol | 3.4.11.2 | (map [RHOM_RS14125] and RHOM_RS12705) or RHOM_RS07210 | -
rxn12645_c0: methionyl aminopeptidase | H2O + gly-asn-L ⇌ Glycine + L-Asparagine | cytosol | - | (map [RHOM_RS14125] and RHOM_RS12705) or RHOM_RS07210 | -
rxn10287_c0: anteisopentadecanoyl-UDP-glucosyltransferase (monoglucosyl) | UDP-glucose + 1,2-Dianteisopentadecanoyl-sn-glycerol ⇌ UDP + Monoglucosyl-1,2 dianteisopentadecanoylglycerol | cytosol | - | RHOM_RS01185 | -
rxn10278_c0: anteisopentadecanoyl-UDP-glucosyltransferase (diglucosyl) | UDP-glucose + Monoglucosyl-1,2 dianteisopentadecanoylglycerol ⇌ UDP + Diglucosyl-1,2 dianteisopentadecanoylglycerol | cytosol | - | RHOM_RS01185 | -
rxn05413_c0: 4-methyl-pentanoyl-ACP:malonyl-[acyl-carrier-protein] C-acyltransferase (decarboxylating) | Malonyl-acyl-carrierprotein- + 4-methyl-pentanoyl-ACP → CO2 + ACP + 6-methyl-3-oxo-heptanoyl-ACP | cytosol | 2.3.1.0 | RHOM_RS13625 and fabF [RHOM_RS13640] | -
rxn05414_c0: 6-methyl-3-oxo-heptanoyl-ACP:NADP+ oxidoreductase | NADPH + H+ + 6-methyl-3-oxo-heptanoyl-ACP ⇌ NADP + 6-methyl-3-hydroxy-heptanoyl-ACP | cytosol | 1.1.1.0 | ymfI [RHOM_RS14390] and RHOM_RS12520 and fabG [RHOM_RS13645] | -
rxn10060_c0: NAD kinase (dTTP) | NAD + TTP ⇌ NADP + H+ + dTDP | cytosol | 2.7.1.23 | RHOM_RS08620 | -
rxn12638_c0: methionyl aminopeptidase | H2O + gly-pro-L → Glycine + L-Proline | cytosol | - | (map [RHOM_RS14125] and RHOM_RS12705) or RHOM_RS07210 | -
rxn02268_c0: (S)-2-methylbutanoyl-CoA:oxygen 2,3-oxidoreductase | O2 + 2 2-Methylbutyryl-CoA ⇌ 2 H2O + 2 Tiglyl-CoA | cytosol | 1.3.99.2 | RHOM_RS02670 and RHOM_RS09275 | -
rxn05248_c0: FACOAL150(anteiso) | ATP + CoA + fa4 → PPi + AMP + fa4coa | cytosol | 6.2.1.3 | RHOM_RS05430 and RHOM_RS00915 and RHOM_RS09325 | -
rxn05417_c0: 6-methyl-heptanoyl-ACP:malonyl-[acyl-carrier-protein] C-acyltransferase (decarboxylating) | Malonyl-acyl-carrierprotein- + 6-methyl-heptanoyl-ACP → CO2 + ACP + 8-methyl-3-oxo-nonanoyl-ACP | cytosol | 2.3.1.0 | RHOM_RS13625 and fabF [RHOM_RS13640] | -
rxn05418_c0: 8-methyl-3-oxo-nonanoyl-ACP:NADP+ oxidoreductase | NADPH + H+ + 8-methyl-3-oxo-nonanoyl-ACP ⇌ NADP + 8-methyl-3-hydroxy-nonanoyl-ACP | cytosol | 1.1.1.0 | ymfI [RHOM_RS14390] and RHOM_RS12520 and fabG [RHOM_RS13645] | -
rxn05938_c0: pyruvate ferredoxin oxidoreductase | CO2 + Acetyl-CoA + H+ + Reducedferredoxin ⇌ CoA + Pyruvate + Oxidizedferredoxin | cytosol | 1.2.7.1 | RHOM_RS00345 or RHOM_RS00340 or RHOM_RS00340 or RHOM_RS00345 or nifJ [RHOM_RS04755] | -
rxn02185_c0: 2-Acetolactate pyruvate-lyase (carboxylating) | TPP + ALCTT ⇌ Pyruvate + 2-Hydroxyethyl-ThPP | cytosol | 2.2.1.6 | ilvN [RHOM_RS04385] and ilvN [RHOM_RS07880] and ilvB [RHOM_RS06105] and ilvB [RHOM_RS04380] | -
rxn03194_c0: (S)-2-Aceto-2-hydroxybutanoate pyruvate-lyase (carboxylating) | 2-Oxobutyrate + 2-Hydroxyethyl-ThPP ⇌ TPP + 2-Aceto-2-hydroxybutanoate | cytosol | 2.2.1.6 | ilvN [RHOM_RS07880] and ilvB [RHOM_RS06105] and ilvN [RHOM_RS04385] and ilvB [RHOM_RS04380] | -
rxn05229_c0: NCAIR synthetase and NCAIR mutase | ATP + H2CO3 + AIR → ADP + Phosphate + H+ + 5'-Phosphoribosyl-4-carboxy-5-aminoimidazole | cytosol | - | purE [RHOM_RS04135] | -
rxn09997_c0: 4-amino-5-hydroxymethyl-2-methylpyrimidine synthetase | H2O + AIR ⇌ 0.5 O2 + Phosphate + H+ + Glycolaldehyde + Toxopyrimidine | cytosol | - | thiC [RHOM_RS10880] | -
rxn01072_c0: Ethanolamine:oxygen oxidoreductase (deaminating) | NH3 + H2O2 + Glycolaldehyde → H2O + O2 + Aminoethanol | cytosol | 1.4.3.8 | - | -
rxn06673_c0: Acetyl-CoA:carbon-dioxide ligase (ADP-forming) | Acetyl-CoA + Carboxybiotin-carboxyl-carrier protein → Malonyl-CoA + Holo-[carboxylase] | cytosol | 6.4.1.2 | RHOM_RS13630 and RHOM_RS08215 | -
rxn09562_c0: guanylate kinase (GMP:dATP) | H+ + dATP + GMP ⇌ GDP + dADP | cytosol | - | RHOM_RS16210 and gmk [RHOM_RS07165] | -
rxn13784_c0: RNA transcription | → RNA transcription | cytosol | - | rpoC [RHOM_RS01000] and RHOM_RS16620 and rpoD [RHOM_RS04860] and RHOM_RS14090 and rnc [RHOM_RS09615] and nusA [RHOM_RS08300] and RHOM_RS09560 and rnpA [RHOM_RS16405] and rpoB [RHOM_RS00995] and RHOM_RS02220 | -
rxn10285_c0: isotetradecanoyl-UDP-glucosyltransferase (monoglucosyl) | UDP-glucose + 1,2-Diisotetradecanoyl-sn-glycerol ⇌ UDP + Monoglucosyl-1,2 diisotetradecanoylglycerol | cytosol | - | RHOM_RS01185 | -
rxn10276_c0: isotetradecanoyl-UDP-glucosyltransferase (diglucosyl) | UDP-glucose + Monoglucosyl-1,2 diisotetradecanoylglycerol ⇌ UDP + Diglucosyl-1,2 diisotetradecanoylglycerol | cytosol | - | RHOM_RS01185 | -
rxn09988_c0: alpha-N-arabinofuranosidase | 2 H2O + Arabinan → 3 L-Arabinose | cytosol | 3.2.1.55 | arfA [RHOM_RS09975] or RHOM_RS03175 | -
rxn12643_c0: aminopeptidase | H2O + Ala-Leu → L-Alanine + L-Leucine | cytosol | 3.4.13.18 | (map [RHOM_RS14125] and RHOM_RS12705) or RHOM_RS07210 | -
rxn05251_c0: FACOAL170(anteiso) | ATP + CoA + fa12 → PPi + AMP + fa12coa | cytosol | 6.2.1.3 | RHOM_RS05430 and RHOM_RS00915 and RHOM_RS09325 | -
rxn13782_c0: Protein biosynthesis | → Protein biosynthesis | cytosol | - | pheT [RHOM_RS07765] and rpsM [RHOM_RS14105] and alaS [RHOM_RS06535] and rplP [RHOM_RS14200] and rpsI [RHOM_RS01420] and rpmD [RHOM_RS14145] and rpsR [RHOM_RS16130] and rplS [RHOM_RS09555] and rplW [RHOM_RS14225] and asnS [RHOM_RS11445] and pheS [RHOM_RS07770] and metG [RHOM_RS00515] and tilS [RHOM_RS02280] and rpsC [RHOM_RS14205] and rplM [RHOM_RS01415] and rplV [RHOM_RS14210] and rplX [RHOM_RS14180] and aspS [RHOM_RS09845] and leuS [RHOM_RS07870] and fmt [RHOM_RS09785] and aspS [RHOM_RS11290] and serS [RHOM_RS11380] and RHOM_RS09835 and rplJ [RHOM_RS00975] and rpsG [RHOM_RS01025] and rpsF [RHOM_RS16140] and rpmA [RHOM_RS07360] and rplL [RHOM_RS00980] and rplA [RHOM_RS00970] and rpsL [RHOM_RS01020] and ileS [RHOM_RS04190] and rpsO [RHOM_RS08255] and rplT [RHOM_RS07905] and rplN [RHOM_RS14185] and rpmC [RHOM_RS14195] and rpsP [RHOM_RS09575] and rpsK [RHOM_RS14100] and rpsJ [RHOM_RS14240] and gatB [RHOM_RS09825] and rpsQ [RHOM_RS14190] and rpsU [RHOM_RS06545] and rplE [RHOM_RS14175] and rplD [RHOM_RS14230] and RHOM_RS03320 and thrS [RHOM_RS14550] and gltX [RHOM_RS06695] and rplC [RHOM_RS14235] and rpsE [RHOM_RS14150] and rplU [RHOM_RS07350] and rplR [RHOM_RS14155] and cysS [RHOM_RS10900] and rpsD [RHOM_RS14095] and lysS [RHOM_RS15220] and trpS [RHOM_RS05425] and rplO [RHOM_RS14140] and rpmJ [RHOM_RS14110] and rpmI [RHOM_RS07910] and rplI [RHOM_RS16115] and tyrS [RHOM_RS00215] and rplB [RHOM_RS14220] and gatA [RHOM_RS09830] and rpsT [RHOM_RS05540] and rpsB [RHOM_RS06945] and rpmE [RHOM_RS09375] and argS [RHOM_RS08915] and rplF [RHOM_RS14160] and hisS [RHOM_RS11305] and rpsS [RHOM_RS14215] and rpmF [RHOM_RS09645] and RHOM_RS14085 and rpsH [RHOM_RS14170] | -
rxn10282_c0: stearoyl-UDP-glucosyltransferase (monoglucosyl) | UDP-glucose + 1,2-Diacyl-sn-glycerol dioctadecanoyl ⇌ UDP + Monoglucosyl-1,2 distearoylglycerol | cytosol | - | RHOM_RS01185 | -
rxn10273_c0: stearoyl-UDP-glucosyltransferase (diglucosyl) | UDP-glucose + Monoglucosyl-1,2 distearoylglycerol ⇌ UDP + Diglucosyl-1,2 distearoylglycerol | cytosol | - | RHOM_RS01185 | -
rxn10291_c0: stearoyl-lipoteichoic acid synthesis (n=24), linked, unsubstituted | 24 CDPglycerol + Diglucosyl-1,2 distearoylglycerol → 24 CMP + 24 H+ + Stearoyllipoteichoic acid (n=24), linked, unsubstituted | cytosol | 2.7.8.12 | - | -
rxn10300_c0: stearoyl-lipoteichoic acid synthesis (n=24), linked, glucose substituted | 24 UDP-glucose + Stearoyllipoteichoic acid (n=24), linked, unsubstituted → 24 UDP + Stearoyllipoteichoic acid (n=24), linked, glucose substituted | cytosol | 2.4.1.52 | - | -
rxn10309_c0: stearoyl-lipoteichoic acid synthesis (n=24), linked, N-acetylglucosamine substituted | 24 UDP-N-acetylglucosamine + Stearoyllipoteichoic acid (n=24), linked, unsubstituted → 24 UDP + Stearoyllipoteichoic acid (n=24), linked, N-acetyl-D-glucosamine | cytosol | 2.7.8.- | - | -
rxn10318_c0: stearoyl-lipoteichoic acid synthesis (n=24), unlinked, D-alanine substituted | 24 ATP + 24 D-Alanine + Stearoyllipoteichoic acid (n=24), linked, unsubstituted → 24 PPi + 24 AMP + 48 H+ + Stearoyllipoteichoic acid (n=24), linked, D-alanine substituted | cytosol | - | - | -
rxn05429_c0: 12-methyl-tridecanoyl-ACP:malonyl-[acyl-carrier-protein] C-acyltransferase (decarboxylating) | Malonyl-acyl-carrierprotein- + 12-methyl-tridecanoyl-ACP → CO2 + ACP + 14-methyl-3-oxo-pentadecanoyl-ACP | cytosol | 2.3.1.0 | RHOM_RS13625 and fabF [RHOM_RS13640] | -
rxn05430_c0: 14-methyl-3-oxo-pentadecanoyl-ACP:NADP+ oxidoreductase | NADPH + H+ + 14-methyl-3-oxo-pentadecanoyl-ACP ⇌ NADP + 14-methyl-3-hydroxy-pentadecanoyl-ACP | cytosol | 1.1.1.0 | ymfI [RHOM_RS14390] and RHOM_RS12520 and fabG [RHOM_RS13645] | -
rxn00547_c0: ATP:D-fructose 6-phosphotransferase | ATP + D-Fructose ⇌ ADP + H+ + D-fructose-6-phosphate | cytosol | 2.7.1.1, 2.7.1.4 | RHOM_RS04740 | -
rxn00559_c0: D-mannose-6-phosphate aldose-ketose-isomerase | D-mannose-6-phosphate ⇌ D-fructose-6-phosphate | cytosol | 5.3.1.8 | RHOM_RS11120 | -
rxn00558_c0: D-glucose-6-phosphate aldose-ketose-isomerase | D-glucose-6-phosphate ⇌ D-fructose-6-phosphate | cytosol | 5.3.1.9 | RHOM_RS14545 | -
rxn02187_c0: 2-Acetolactate methylmutase | ALCTT ⇌ 2-Oxo-3-hydroxyisovalerate | cytosol | 5.4.99.3 | ilvC [RHOM_RS07875] | -
rxn05460_c0: 3-Oxooctodecanoyl-ACP:malonyl-[acyl-carrier-protein] C-acyltransferase (decarboxylating) | hexadecanoyl-acp + Malonyl-acyl-carrierprotein- → CO2 + ACP + 3-Oxooctodecanoyl-ACP | cytosol | 2.3.1.0 | RHOM_RS13625 and fabF [RHOM_RS13640] | -
rxn05461_c0: 3-Hydroxyoctodecanoyl-ACP:NADP+ oxidoreductase | NADPH + H+ + 3-Oxooctodecanoyl-ACP ⇌ NADP + 3-Hydroxyoctodecanoyl-ACP | cytosol | 1.1.1.0 | ymfI [RHOM_RS14390] and RHOM_RS12520 and fabG [RHOM_RS13645] | -
rxn04132_c0: rxn04132 | H2O + 5-Hydroxyisourate → CO2 + H+ + (R)-Allantoin | cytosol | - | - | -
rxn05247_c0: FACOAL140(ISO) | ATP + CoA + fa1 → PPi + AMP + fa1coa | cytosol | 6.2.1.3 | RHOM_RS05430 and RHOM_RS00915 and RHOM_RS09325 | -
rxn09978_c0: beta-glucosidase (methyl-alpha-D-glucoside) | H2O + alpha-Methyl-D-glucoside ⇌ D-Glucose + Methanol | cytosol | 3.2.1.21 | RHOM_RS05725 and RHOM_RS16280 | -
rxn09979_c0: beta-glucosidase | H2O + beta-Methylglucoside ⇌ D-Glucose + Methanol | cytosol | 3.2.1.21 | RHOM_RS05725 and RHOM_RS16280 | -
rxn10202_c0: glycerol-3-phosphate: acyl-coa acyltransferase (16:0) | H+ + Glycerol-3-phosphate + Palmitoyl-CoA → CoA + 1-hexadecanoyl-sn-glycerol 3-phosphate | cytosol | 2.3.1.15 | plsX [RHOM_RS09625] and RHOM_RS01180 and plsY [RHOM_RS09490] | -
rxn10211_c0: palmitoyl-1-acylglycerol-3-phosphate O-acyltransferase | Palmitoyl-CoA + 1-hexadecanoyl-sn-glycerol 3-phosphate → CoA + 1,2-dihexadecanoyl-sn-glycerol 3-phosphate | cytosol | 2.3.1.51 | RHOM_RS12745 and RHOM_RS07400 | -
rxn05252_c0: FACOAL170(ISO) | ATP + CoA + fa11 → PPi + AMP + fa11coa | cytosol | 6.2.1.3 | RHOM_RS05430 and RHOM_RS00915 and RHOM_RS09325 | -
rxn10288_c0: isohexadecanoyl-UDP-glucosyltransferase (monoglucosyl) | UDP-glucose + 1,2-Diisohexadecanoyl-sn-glycerol ⇌ UDP + Monoglucosyl-1,2 diisohexadecanoylglycerol | cytosol | - | RHOM_RS01185 | -
rxn10279_c0: isohexadecanoyl-UDP-glucosyltransferase (diglucosyl) | UDP-glucose + Monoglucosyl-1,2 diisohexadecanoylglycerol ⇌ UDP + Diglucosyl-1,2 diisohexadecanoylglycerol | cytosol | - | RHOM_RS01185 | -
rxn10280_c0: palmitoyl-UDP-glucosyltransferase (monoglucosyl) | UDP-glucose + 1,2-Diacyl-sn-glycerol dihexadecanoyl ⇌ UDP + Monoglucosyl-1,2 dipalmitoylglycerol | cytosol | - | RHOM_RS01185 | -
rxn10271_c0: palmitoyl-UDP-glucosyltransferase (diglucosyl) | UDP-glucose + Monoglucosyl-1,2 dipalmitoylglycerol ⇌ UDP + Diglucosyl-1,2 dipalmitoylglycerol | cytosol | - | RHOM_RS01185 | -
rxn05249_c0: FACOAL150(ISO) | ATP + CoA + fa3 → PPi + AMP + fa3coa | cytosol | 6.2.1.3 | RHOM_RS05430 and RHOM_RS00915 and RHOM_RS09325 | -
rxn00608_c0: 6-phospho-beta-D-glucosyl-(1->4)-D-glucose 6-phosphoglucohydrolase | H2O + cellobiose 6-phoshate → D-Glucose + D-glucose-6-phosphate | cytosol | 3.2.1.86 | RHOM_RS03390 | -
rxn05740_c0: 1,4-alpha-glucan-branching enzyme | Phosphate + Glycogen ⇌ Glucose-1-phosphate + glycogen(n-1) | cytosol | - | RHOM_RS04195 and RHOM_RS03925 | -
rxn04133_c0: rxn04133 | H2O + 5-Hydroxyisourate → CO2 + H+ + Allantoin | cytosol | - | - | -
rxn10286_c0: isopentadecanoyl-UDP-glucosyltransferase (monoglucosyl) | UDP-glucose + 1,2-Diisopentadecanoyl-sn-glycerol ⇌ UDP + Monoglucosyl-1,2 diisopentadecanoylglycerol | cytosol | - | RHOM_RS01185 | -
rxn10277_c0: isopentadecanoyl-UDP-glucosyltransferase (diglucosyl) | UDP-glucose + Monoglucosyl-1,2 diisopentadecanoylglycerol ⇌ UDP + Diglucosyl-1,2 diisopentadecanoylglycerol | cytosol | - | RHOM_RS01185 | -
rxn05421_c0: 8-methyl-nonanoyl-ACP:malonyl-[acyl-carrier-protein] C-acyltransferase (decarboxylating) | Malonyl-acyl-carrierprotein- + 8-methyl-nonanoyl-ACP → CO2 + ACP + 10-methyl-3-oxo-undecanoyl-ACP | cytosol | 2.3.1.0 | RHOM_RS13625 and fabF [RHOM_RS13640] | -
rxn05422_c0: 10-methyl-3-oxo-undecanoyl-ACP:NADP+ oxidoreductase | NADPH + H+ + 10-methyl-3-oxo-undecanoyl-ACP ⇌ NADP + 10-methyl-3-hydroxy-undecanoyl-ACP | cytosol | 1.1.1.0 | ymfI [RHOM_RS14390] and RHOM_RS12520 and fabG [RHOM_RS13645] | -
rxn10281_c0: myristoyl-UDP-glucosyltransferase (monoglucosyl) | UDP-glucose + 1,2-Diacyl-sn-glycerol ditetradecanoyl ⇌ UDP + Monoglucosyl-1,2 dimyristoylglycerol | cytosol | - | RHOM_RS01185 | -
rxn10272_c0: myristoyl-UDP-glucosyltransferase (diglucosyl) | UDP-glucose + Monoglucosyl-1,2 dimyristoylglycerol ⇌ UDP + Diglucosyl-1,2 dimyristoylglycerol | cytosol | - | RHOM_RS01185 | -
rxn09296_c0: hydrogen peroxide reductase (thioredoxin) | H2O2 + trdrd → 2 H2O + trdox | cytosol | 1.11.1.- | trxA [RHOM_RS02055] and trxA [RHOM_RS08760] | -
rxn06526_c0: protein-dithiol:NADP+ oxidoreductase | NADP + Protein dithiol ⇌ NADPH + H+ + Protein disulfide | cytosol | 1.8.1.8 | RHOM_RS00295 | -
rxn00950_c0: Cystathionine L-homocysteine-lyase (deaminating) | H2O + Cystathionine → NH3 + Pyruvate + Homocysteine | cytosol | 4.4.1.8 | RHOM_RS14470 and RHOM_RS09235 | -
rxn01923_c0: 2-Methylpropanoyl-CoA:oxygen 2,3-oxidoreductase | O2 + 2 Isobutyryl-CoA → 2 H2O + 2 Methacrylyl-CoA | cytosol | 1.3.99.2 | RHOM_RS02670 and RHOM_RS09275 | -
rxn05425_c0: 10-methyl-undecanoyl-ACP:malonyl-[acyl-carrier-protein] C-acyltransferase (decarboxylating) | Malonyl-acyl-carrierprotein- + 10-methyl-undecanoyl-ACP → CO2 + ACP + 12-methyl-3-oxo-tridecanoyl-ACP | cytosol | 2.3.1.0 | RHOM_RS13625 and fabF [RHOM_RS13640] | -
rxn05426_c0: 12-methyl-3-oxo-tridecanoyl-ACP:NADP+ oxidoreductase | NADPH + H+ + 12-methyl-3-oxo-tridecanoyl-ACP ⇌ NADP + 12-methyl-3-hydroxy-tridecanoyl-ACP | cytosol | 1.1.1.0 | ymfI [RHOM_RS14390] and RHOM_RS12520 and fabG [RHOM_RS13645] | -
rxn00137_c0: Adenosine 3',5'-bisphosphate 3'-phosphohydrolase | H2O + Adenosine 3-5-bisphosphate → Phosphate + AMP | cytosol | 3.1.3.7 | - | -
rxn12225_c0: 2-octaprenylphenol hydroxylase | O2 + 2 2-Octaprenylphenol → 2 2-Octaprenyl-6-hydroxyphenol | cytosol | - | - | -
rxn10197_c0: TECA4S | H2O + 30 UDP-glucose + 30 UDP-N-acetyl-D-galactosamine → 30 UDP + 30 H+ + 30 UMP + tcam | cytosol | - | - | -
rxn04675_c0: menaquinone biosynthesis protein-related | 2-Oxoglutarate + H+ + Isochorismate → CO2 + Pyruvate + SHCHC | cytosol | 2.5.1.64, 4.1.1.71, 4.1.3.- | - | -
rxn12008_c0: rxn12008 | Isopentenyldiphosphate + all-trans-Heptaprenyl diphosphate → PPi + H+ + Farnesylfarnesylgeraniol | cytosol | 2.5.1.- | - | -
rxn00125_c0: S-Adenosyl-L-methionine hydrolase | H+ + 5-Methylthioadenosine + L-Homoserine → H2O + S-Adenosyl-L-methionine | cytosol | 3.3.1.2 | - | -
rxn10192_c0: CDP-glycerol:poly(glycerophosphate) glycerophosphotransferase | 45 CDPglycerol + N-Acetyl-beta-D-mannosaminyl-1,4-N-acetyl-D- glucosaminyldiphosphoundecaprenol → 45 CMP + 45 H+ + Prenol-45n teichoic acid | cytosol | 2.7.8.12 | - | -
rxn10193_c0: Poly(glycerol-phosphate) alpha-glucosyltransferase | 45 UDP-glucose + Prenol-45n teichoic acid → 45 UDP + Prenol-45n teichoic acid-glucose substituted | cytosol | 2.4.1.52 | - | -
rxn10191_c0: D-alanine-poly(phosphoribitol) ligase | 45 ATP + 45 D-Alanine + Prenol-45n teichoic acid → 45 PPi + 45 AMP + 90 H+ + Prenol-45n teichoic acid-alanine substituted | cytosol | 6.1.1.13 | - | -
rxn00973_c0: citrate hydroxymutase | Citrate → Isocitrate | cytosol | 4.2.1.3 | - | -
rxn12224_c0: 2-octaprenyl-6-methoxyphenol hydroxylase | O2 + 2-Octaprenyl-6-methoxyphenol → H2O + 2-Octaprenyl-6-methoxy-1,4-benzoquinone | cytosol | - | - | -